One subsystem of AGORA2 Campylobacter jejuni subsp jejuni PT14, a genome-scale metabolic model of Campylobacter jejuni subsp jejuni PT14, version 2.01: 10 reactions and 14 genes.

- L-alanine ⇌ D-alanine in the cytosol. Alanine Racemase (EC 5.1.1.1), encoded by 1201032.3.873.peg. Rhea 20252; KEGG R00401; MetaNetX MNXR95693.
- 2 D-alanine + ATP → ADP + D-Alanyl-D-alanine + H+ + phosphate in the cytosol. D-alanine--D-alanine ligase (EC 6.3.2.4), no gene assigned. MetaNetX MNXR614.
- N-acetyl-L-aspartate(2-) + H2O → Acetate + L-aspartate in the cytosol. N-Acetyl-L-Aspartate Amidohydrolase (EC 3.5.1.15), encoded by A911_RS00600. MetaNetX MNXR101806.
- L-aspartate + ATP + L-citrulline → AMP + N(omega)-(L-Arginino)succinate + H+ + Diphosphate in the cytosol. Argininosuccinate Synthase (EC 6.3.4.5), encoded by 1201032.3.646_23.peg. Rhea 10935; KEGG R01954; MetaNetX MNXR95949.
- N(omega)-(L-Arginino)succinate ⇌ L-arginine + Fumarate in the cytosol. Argininosuccinate Lyase (EC 4.3.2.1), encoded by 1201032.3.1350_25.peg or 1201032.3.1351_25.peg or 1201032.3.22_25.peg or 1201032.3.899_26.peg. Rhea 24023; KEGG R01086; MetaNetX MNXR95948.
- L-aspartate + ATP + Ammonium ⇌ ADP + L-asparagine + H+ + phosphate in the cytosol. L Aspartate ammonia ligase ADP forming, encoded by WP_002858689.1. MetaNetX MNXR93660.
- L-asparagine + H+ + Hydroxylamine ⇌ L-Aspartylhydroxamate + Ammonium in the cytosol. L-Asparagine:hydroxylamine gamma-aspartyltransferase, encoded by WP_002858460.1.
- L-asparagine + H2O → L-aspartate + Ammonium in the cytosol. L-Asparagine Amidohydrolase / Cyanoamino Acid Metabolism / Nitrogen Metabolism Ec:3.5.1.1 Ec:3.5.1.38, encoded by 1201032.3.28_15.peg. MetaNetX MNXR81754.
- L-aspartate → Fumarate + Ammonium in the cytosol. L-aspartase (EC 4.3.1.1), encoded by A911_RS00440 or WP_002851742.1. Rhea 16604; KEGG R00490; MetaNetX MNXR96099.
- 2-Oxoglutarate + L-aspartate ⇌ L-glutamate + Oxaloacetate in the cytosol. Aspartate Transaminase (EC 2.6.1.1), encoded by 1201032.3.145.peg or 1201032.3.738.peg. Rhea 21827; KEGG R00355; MetaNetX MNXR96079.

Subsystem: Alanine and aspartate metabolism